# Cardiolipin Biosynthesis CL(12:0/21:0/i-21:0/25:0) (SMP0265972)

Organism: Mus musculus
Category: Metabolite Pathway / Metabolic

## Summary
Cardiolipin (CL) is an important component of the inner mitochondrial membrane where it constitutes about 20% of the total lipid composition. It is essential for the optimal function of numerous enzymes that are involved in mitochondrial energy metabolism (Wikipedia). Cardiolipin biosynthesis occurs mainly in the mitochondria, but there also exists an alternative synthesis route for CDP-diacylglycerol that takes place in the endoplasmic reticulum. This second route may supplement this pathway. All membrane-localized enzymes are coloured dark green in the image. First, dihydroxyacetone phosphate (or glycerone phosphate) from glycolysis is used by the cytosolic enzyme glycerol-3-phosphate dehydrogenase [NAD(+)] to synthesize sn-glycerol 3-phosphate. Second, the mitochondrial outer membrane enzyme glycerol-3-phosphate acyltransferase esterifies an acyl-group to the sn-1 position of sn-glycerol 3-phosphate to form 1-acyl-sn-glycerol 3-phosphate (lysophosphatidic acid or LPA). Third, the enzyme 1-acyl-sn-glycerol-3-phosphate acyltransferase converts LPA into phosphatidic acid (PA or 1,2-diacyl-sn-glycerol 3-phosphate) by esterifying an acyl-group to the sn-2 position of the glycerol backbone. PA is then transferred to the inner mitochondrial membrane to continue cardiolipin synthesis. Fourth, magnesium-dependent phosphatidate cytidylyltransferase catalyzes the conversion of PA into CDP-diacylglycerol. Fifth, CDP-diacylglycerol--glycerol-3-phosphate 3-phosphatidyltransferase synthesizes phosphatidylglycerophosphate (PGP). Sixth, phosphatidylglycerophosphatase and protein-tyrosine phosphatase dephosphorylates PGP to form phosphatidylglycerol (PG). Last, cardiolipin synthase catalyzes the synthesis of cardiolipin by transferring a phosphatidyl group from a second CDP-diacylglycerol to PG. It requires a divalent metal cation cofactor.

## References
PMID 3027100, PMID 3755721, PMID 3015943, PMID 1721057, PMID 16682971, PMID 16141072